One subsystem of bacc_sp_cf (Porthmeus/MeMoMe), a genome-scale metabolic model of an organism or community that the file does not name: 10 reactions.

reaction | equation | compartment | EC | gene rule | PMID
1-(5-Phospho-D-ribosyl)-ATP:pyrophosphate phosphoribosyl-transferase | ATP + PRPP => PPi + Phosphoribosyl-ATP | cytosol | 2.4.2.17 | - | -
Phosphoribosyl-ATP pyrophosphohydrolase | H2O + Phosphoribosyl-ATP => PPi + Phosphoribosyl-AMP + H+ | cytosol | 3.6.1.31 | - | -
1-(5-phospho-D-ribosyl)-AMP 1,6-hydrolase | H2O + Phosphoribosyl-AMP <=> phosphoribosylformiminoaicar-phosphate | cytosol | 3.5.4.19 | - | -
N-(5'-Phospho-D-ribosylformimino)-5-amino-1- | phosphoribosylformiminoaicar-phosphate <=> phosphoribulosylformimino-AICAR-phosphate | cytosol | 5.3.1.16 | - | -
Imidazole-glycerol-3-phosphate synthase | L-Glutamine + phosphoribulosylformimino-AICAR-phosphate => H+ + L-Glutamate + AICAR + D-erythro-imidazol-glycerol-phosphate | cytosol | 2.4.2.-, 4.1.3.-, 4.3.2.10 | - | -
5-Amino-2-oxopentanoate:2-oxoglutarate aminotransferase | L-histidinol-phosphate + 2-Oxoglutarate <=> L-Glutamate + imidazole acetol-phosphate | cytosol | 2.6.1.9 | - | -
D-erythro-1-(Imidazol-4-yl)glycerol 3-phosphate hydro-lyase | D-erythro-imidazol-glycerol-phosphate => H2O + imidazole acetol-phosphate | cytosol | 4.2.1.19 | - | -
L-Histidinol-phosphate phosphohydrolase | H2O + L-histidinol-phosphate => Phosphate + L-Histidinol | cytosol | 3.1.3.15 | - | -
L-Histidinol:NAD+ oxidoreductase | NAD + L-Histidinol <=> H+ + NADH + L-Histidinal | cytosol | 1.1.1.23 | - | -
L-Histidinal:NAD+ oxidoreductase | NAD + H2O + L-Histidinal => 2 H+ + NADH + L-Histidine | cytosol | 1.1.1.23 | - | -

Subsystem: (19) L-histidine biosynthesis